KBase model GCF_001586255.1: One carbon pool by folate
Organism: Zhongshania aliphaticivorans
7 reactions and 5 genes.
The model file names no subsystems; reactions are grouped by the subsystem or pathway that their identifiers have in BiGG, VMH, KEGG or MetaCyc, so a group may be only a fragment of its pathway.

1. 5-methyltetrahydrofolate:NADP+ oxidoreductase (rxn00910_c0), EC 1.5.1.20
   NADP + 5-Methyltetrahydrofolate <=> NADPH + H+ + 5-10-Methylenetetrahydrofolate  (cytosol)
   Genes: metF [AZF00_RS01305]

2. 5,10-methylenetetrahydrofolate:NADP+ oxidoreductase (rxn00907_c0), EC 1.5.1.5
   NADP + 5-10-Methylenetetrahydrofolate <=> NADPH + 5-10-Methenyltetrahydrofolate  (cytosol)
   Genes: folD [AZF00_RS10095]

3. 5,10-Methenyltetrahydrofolate 5-hydrolase(decyclizing) (rxn01211_c0), EC 3.5.4.9
   H2O + 5-10-Methenyltetrahydrofolate <=> H+ + 10-Formyltetrahydrofolate  (cytosol)
   Genes: folD [AZF00_RS10095]

4. 5-methyltetrahydrofolate:NAD+ oxidoreductase (rxn04954_c0), EC 1.5.1.20
   NAD + 5-Methyltetrahydrofolate <=> NADH + H+ + 5-10-Methylenetetrahydrofolate  (cytosol)
   Genes: metF [AZF00_RS01305]

5. 5-Formyltetrahydrofolate cyclo-ligase (ADP-forming) (rxn01653_c0), EC 6.3.3.2
   ATP + 5-Formyltetrahydrofolate => ADP + Phosphate + 5-10-Methenyltetrahydrofolate  (cytosol)
   Genes: AZF00_RS16620

6. 5,6,7,8-Tetrahydrofolate:NADP+ oxidoreductase (rxn00686_c0), EC 1.5.1.3
   NADP + Tetrahydrofolate <=> NADPH + H+ + Dihydrofolate  (cytosol)
   Genes: AZF00_RS17215 or AZF00_RS16530

7. Dihydrofolate:NADP+ oxidoreductase (rxn01602_c0), EC 1.5.1.3
   NADP + Dihydrofolate <=> NADPH + H+ + Folate  (cytosol)
   Genes: AZF00_RS17215 or AZF00_RS16530

Genes: metF, folD, AZF00_RS16620, AZF00_RS17215, AZF00_RS16530